One subsystem of Stanieria-Cyanosphaera (paromita98/RECONSTRUCTION-OF-GENOME-SCALE-METABOLIC-MODEL), a genome-scale metabolic model of Stanieria cyanosphaera: 34 reactions and 10 genes.

1. ATP:pyruvate,water phosphotransferase, EC 2.7.9.2
   H2O + Pyruvate + ATP → Phosphate + 3 H+ + AMP + Phosphoenolpyruvate  (cytosol)
   Genes: NC_019748_1_1254755_1252536 or NC_019748_1_997529_999958 or NC_019765_1_168633_171056

2. phosphate:oxaloacetate carboxy-lyase (adding phosphate;phosphoenolpyruvate-forming), EC 4.1.1.31
   H2O + CO2 + Phosphoenolpyruvate → Phosphate + H+ + Oxaloacetate  (cytosol)
   Genes: NC_019748_1_4270648_4273689

3. Acetyl-CoA:acetyl-CoA C-acetyltransferase, EC 2.3.1.9
   2 Acetyl-CoA ⇌ CoA + Acetoacetyl-CoA  (cytosol)
   Genes: NC_019748_1_4786513_4787691

4. (S)-3-Hydroxybutanoyl-CoA:NAD+ oxidoreductase, EC 1.1.1.35
   NAD + (S)-3-Hydroxybutyryl-CoA ⇌ H+ + NADH + Acetoacetyl-CoA  (cytosol)

5. (S)-malate hydro-lyase (fumarate-forming), EC 4.2.1.2
   L-Malate ⇌ H2O + Fumarate  (cytosol)
   Genes: NC_019748_1_273229_274602

6. fumarate reductase, EC 1.3.5.1
   Fumarate + Menaquinol 8 → Succinate + Menaquinone 8  (cytosol)
   Genes: NC_019748_1_1570805_1570092 and NC_019748_1_2134632_2136218

7. Succinate:CoA ligase (ADP-forming), EC 6.2.1.5
   ATP + CoA + Succinate ⇌ Phosphate + ADP + Succinyl-CoA  (cytosol)

8. succinate-semialdehyde:NADP+ oxidoreductase (CoA-acylating), EC 1.2.1.76
   H+ + NADPH + Succinyl-CoA ⇌ NADP + CoA + 4-Oxobutanoate  (cytosol)
   Genes: NC_019748_1_3754502_3757075

9. succinate dehydrogenase (menaquinol 7:0 proton), EC 1.3.5.1
   Fumarate [cytosol] + mql7 [extracellular space] ⇌ Succinate [cytosol] + Menaquinone 7 [extracellular space]
   Genes: NC_019748_1_1570805_1570092 and NC_019748_1_2134632_2136218

10. fumarate reductase, EC 1.3.5.1
   Fumarate + 2-Demethylmenaquinol 8 → Succinate + 2-Demethylmenaquinone 8  (cytosol)
   Genes: NC_019748_1_1570805_1570092 and NC_019748_1_2134632_2136218

11. fumarate reductase, EC 1.3.5.1, 1.3.5.4
   Fumarate + Menaquinol6 → Succinate + Menaquinone6  (cytosol)
   Genes: NC_019748_1_1570805_1570092 and NC_019748_1_2134632_2136218

12. succinate dehydrogenase (methylmenaquinol 7: 0proton), EC 1.3.5.1
   Fumarate [cytosol] + methymenaquinol 7 [extracellular space] → Succinate [cytosol] + methylmenaquinone 7 [extracellular space]
   Genes: NC_019748_1_1570805_1570092 and NC_019748_1_2134632_2136218

13. butanoyl-CoA:acetyl-CoA C-butanoyltransferase, EC 2.3.1.9, 2.3.1.16
   Acetyl-CoA + Butyryl-CoA ⇌ CoA + 3-Oxohexanoyl-CoA  (cytosol)

14. (S)-Hydroxyhexanoyl-CoA:NAD+ oxidoreductase, EC 1.1.1.35
   NAD + (S)-Hydroxyhexanoyl-CoA ⇌ H+ + NADH + 3-Oxohexanoyl-CoA  (cytosol)

15. Itaconate:CoA ligase (ADP-forming), EC 6.2.1.5
   H+ + ATP + CoA + Itaconate ⇌ Phosphate + ADP + Itaconyl-CoA  (cytosol)

16. 3-Hydroxypropionyl-CoA hydro-lyase, EC 4.2.1.116
   3-Hydroxypropanoyl-CoA ⇌ H2O + Acrylyl-CoA  (cytosol)

17. (S)-3-Hydroxyhexadecanoyl-CoA:NAD+ oxidoreductase, EC 1.1.1.35
   NAD + (S)-3-Hydroxyhexadecanoyl-CoA ⇌ H+ + NADH + 3-Oxopalmitoyl-CoA  (cytosol)

18. (S)-3-Hydroxydodecanoyl-CoA:NAD+ oxidoreductase, EC 1.1.1.35
   NAD + (S)-3-Hydroxydodecanoyl-CoA ⇌ H+ + NADH + 3-Oxododecanoyl-CoA  (cytosol)

19. (S)-Hydroxydecanoyl-CoA:NAD+ oxidoreductase, EC 1.1.1.35
   NAD + (S)-Hydroxydecanoyl-CoA ⇌ H+ + NADH + 3-Oxodecanoyl-CoA  (cytosol)

20. (S)-Hydroxyoctanoyl-CoA:NAD+ oxidoreductase, EC 1.1.1.35
   NAD + (S)-Hydroxyoctanoyl-CoA ⇌ H+ + NADH + 3-Oxooctanoyl-CoA  (cytosol)

21. 3alpha,7alpha,24-trihydroxy-5beta-cholestanoyl-CoA:NAD+ oxidoreductase, EC 1.1.1.35
   NAD + 3alpha,7alpha,24-Trihydroxy-5beta-cholestanoyl-CoA ⇌ H+ + NADH + 3alpha,7alpha-Dihydroxy-5beta-24-oxocholestanoyl-CoA  (cytosol)

22. 3alpha,7alpha,12alpha,24-tetrahydroxy-5beta-cholestanoyl-CoA:NAD+ oxidoreductase, EC 1.1.1.35
   NAD + 3alpha,7alpha,12alpha,24-Tetrahydroxy-5beta-cholestanoyl-CoA ⇌ H+ + NADH + 3alpha,7alpha,12alpha-Trihydroxy-5beta-24-oxocholestanoyl-CoA  (cytosol)

23. 3alpha,7alpha,12alpha,24-tetrahydroxy-5beta-cholestanoyl-CoA:NAD+ oxidoreductase, EC 1.1.1.35
   NAD + (24R,25R)-3alpha,7alpha,12alpha,24-Tetrahydroxy-5beta-cholestan-26- oyl-CoA ⇌ H+ + NADH + 3alpha,7alpha,12alpha-Trihydroxy-5beta-24-oxocholestanoyl-CoA  (cytosol)

24. (3S)-3-Hydroxyacyl-CoA:NAD+ oxidoreductase, EC 1.1.1.35
   NAD + (Hydroxymethylphenyl)succinyl-CoA ⇌ H+ + NADH + Benzoylsuccinyl-CoA  (cytosol)

25. (S)-3-hydroxyacyl-CoA:NAD+ oxidoreductase, EC 1.1.1.35
   H+ + NADH + 3-Oxoadipyl-CoA → NAD + (3S)-3-Hydroxyadipyl-CoA  (cytosol)

26. (3S)-3-Hydroxyacyl-CoA:NAD+ oxidoreductase, EC 1.1.1.35
   NAD + (S)-3-Hydroxyacyl-CoA ⇌ H+ + NADH + 3-Oxoacyl-CoA  (cytosol)

27. (S)-3-Hydroxytetradecanoyl-CoA:NAD+ oxidoreductase, EC 1.1.1.35
   H+ + NADH + 3-Oxotetradecanoyl-CoA → NAD + (S)-3-Hydroxytetradecanoyl-CoA  (cytosol)

28. rxn07680, EC 1.1.1.35
   NAD + 3-Hydroxy-OPC8-CoA ⇌ H+ + NADH + 3-Oxo-OPC8-CoA  (cytosol)

29. rxn07684, EC 1.1.1.35
   NAD + 3-Hydroxy-OPC6-CoA ⇌ H+ + NADH + 3-Oxo-OPC6-CoA  (cytosol)

30. rxn07688, EC 1.1.1.35
   NAD + 3-Hydroxy-OPC4-CoA ⇌ H+ + NADH + 3-Oxo-OPC4-CoA  (cytosol)

31. 3-hydroxy-5-methylhex-4-enoyl-CoA:NAD+ oxidoreductase, EC 1.1.1.35
   NAD + 3-Hydroxy-5-methylhex-4-enoyl-CoA ⇌ H+ + NADH + 5-Methyl-3-oxo-4-hexenoyl-CoA  (cytosol)

32. 3-hydroxyacyl-CoA dehydrogenase (3-oxooctadecanoyl-CoA), EC 1.1.1.35
   NAD + (S)-3-Hydroxyoctadecanoyl-CoA → H+ + NADH + 3-Oxostearoyl-CoA  (cytosol)

33. 3-Hydroxy-2-methylpropanoate:NAD+ oxidoreductase, EC 1.1.1.31
   NAD + (2R)-3-hydroxy-2-methylpropanoate ⇌ H+ + NADH + (2S)-2-methyl-3-oxopropanoate  (cytosol)

34. 4-hydroxybutyrate:CoA ligase (AMP-forming), EC 6.2.1.40
   ATP + CoA + 4-Hydroxybutanoate → PPi + H+ + AMP + 4-Hydroxybutyryl-CoA  (cytosol)
   Genes: NC_019748_1_245773_247245

Genes: NC_019748_1_1254755_1252536, NC_019748_1_997529_999958, NC_019765_1_168633_171056, NC_019748_1_4786513_4787691, NC_019748_1_4270648_4273689, NC_019748_1_273229_274602, NC_019748_1_1570805_1570092, NC_019748_1_2134632_2136218, NC_019748_1_245773_247245, NC_019748_1_3754502_3757075

Subsystem: CARBOX-HYDROX-BUT-CYC